Cardiolipin Biosynthesis CL(i-12:0/i-13:0/i-17:0/i-21:0) (SMP0051599, PW052507)

Organism: Homo sapiens
Category: Disease

Summary
Cardiolipin (CL) is an important component of the inner mitochondrial membrane where it constitutes about 20% of the total lipid composition. It is essential for the optimal function of numerous enzymes that are involved in mitochondrial energy metabolism. (Wikipedia) Cardiolipin biosynthesis occurs mainly in the mitochondria, but there also exists an alternative synthesis route for CDP-diacylglycerol that takes place in the endoplasmic reticulum. This second route may supplement this pathway. All membrane-localized enzymes are coloured dark green in the image. First, dihydroxyacetone phosphate (or glycerone phosphate) from glycolysis is used by the cytosolic enzyme glycerol-3-phosphate dehydrogenase [NAD(+)] to synthesize sn-glycerol 3-phosphate. Second, the mitochondrial outer membrane enzyme glycerol-3-phosphate acyltransferase esterifies an acyl-group to the sn-1 position of sn-glycerol 3-phosphate to form 1-acyl-sn-glycerol 3-phosphate (lysophosphatidic acid or LPA). Third, the enzyme 1-acyl-sn-glycerol-3-phosphate acyltransferase converts LPA into phosphatidic acid (PA or 1,2-diacyl-sn-glycerol 3-phosphate) by esterifying an acyl-group to the sn-2 position of the glycerol backbone. PA is then transferred to the inner mitochondrial membrane to continue cardiolipin synthesis. Fourth, magnesium-dependent phosphatidate cytidylyltransferase catalyzes the conversion of PA into CDP-diacylglycerol. Fifth, CDP-diacylglycerol--glycerol-3-phosphate 3-phosphatidyltransferase synthesizes phosphatidylglycerophosphate (PGP). Sixth, phosphatidylglycerophosphatase and protein-tyrosine phosphatase dephosphorylates PGP to form phosphatidylglycerol (PG). Last, cardiolipin synthase catalyzes the synthesis of cardiolipin by transferring a phosphatidyl group from a second CDP-diacylglycerol to PG. It requires a divalent metal cation cofactor. Newly synthesized cardiolipins undergo remodeling, a process carried out by the enzyme tafazzin. A mutated tafazzin gene disrupts this post-synthetic remodeling and causes Barth syndrome (BTHS), an X-linked human disease (PMID: 16973164). BTHS patients seem to lack acyl specificity and consequently, many potential cardiolipin species can exist (PMID: 16226238).

Reactions and transport
1. NADH + Dihydroxyacetone phosphate + Hydrogen Ion => NAD + Glycerol 3-phosphate; enzyme: Glycerol-3-phosphate dehydrogenase [NAD(+)], cytoplasmic (GPD1)
2. Isododecanoyl-CoA + Glycerol 3-phosphate => Coenzyme A + LPA(i-12:0/0:0); enzyme: Glycerol-3-phosphate acyltransferase 1, mitochondrial (GPAM)
3. LPA(i-12:0/0:0) + Isotridecanoyl-CoA => PA(i-12:0/i-13:0) + Coenzyme A; enzyme: 1-acyl-sn-glycerol-3-phosphate acyltransferase epsilon (AGPAT5)
4. PA(i-12:0/i-13:0) + Cytidine triphosphate => Pyrophosphate + CDP-DG(i-12:0/i-13:0); enzyme: Phosphatidate cytidylyltransferase 2 (CDS2); EC 2.7.7.41
5. CDP-DG(i-12:0/i-13:0) + Glycerol 3-phosphate => Cytidine monophosphate + PGP(i-12:0/i-13:0); enzyme: CDP-diacylglycerol--glycerol-3-phosphate 3-phosphatidyltransferase, mitochondrial (PGS1); EC 2.7.8.5
6. Water + PGP(i-12:0/i-13:0) => PG(i-12:0/i-13:0) + Phosphate; enzyme: Phosphatidylglycerophosphatase and protein-tyrosine phosphatase 1 (PTPMT1)
7. PG(i-12:0/i-13:0) + CDP-DG(i-17:0/i-21:0) => Cytidine monophosphate + CL(i-12:0/i-13:0/i-17:0/i-21:0); enzyme: Cardiolipin synthase (CRLS1)

Linked pathways
Glycolysis via Dihydroxyacetone phosphate

Proteins
Phosphatidate cytidylyltransferase 2 (CDS2, O95674); Cardiolipin synthase (CRLS1, Q9UJA2); CDP-diacylglycerol--glycerol-3-phosphate 3-phosphatidyltransferase, mitochondrial (PGS1, Q32NB8); Glycerol-3-phosphate acyltransferase 1, mitochondrial (GPAM, Q9HCL2); Glycerol-3-phosphate dehydrogenase [NAD(+)], cytoplasmic (GPD1, P21695); Phosphatidylglycerophosphatase and protein-tyrosine phosphatase 1 (PTPMT1, Q8WUK0); 1-acyl-sn-glycerol-3-phosphate acyltransferase epsilon (AGPAT5, Q9NUQ2)

Metabolites
CDP-DG(i-12:0/i-13:0); CDP-DG(i-17:0/i-21:0); CL(i-12:0/i-13:0/i-17:0/i-21:0); Coenzyme A; Cytidine monophosphate; Cytidine triphosphate; Dihydroxyacetone phosphate; Glycerol 3-phosphate; Hydrogen Ion; Isododecanoyl-CoA; Isotridecanoyl-CoA; LPA(i-12:0/0:0); NAD; NADH; PA(i-12:0/i-13:0); PG(i-12:0/i-13:0); PGP(i-12:0/i-13:0); Phosphate; Pyrophosphate; Water

References
PMID 16678169, PMID 21173190, PMID 22409430, PMID 18238778, PMID 16460752, PMID 24549054, PMID 7772607, PMID 14702039, PMID 17974005